A KEGG organism pathway
Organism: Bacillus sp. BH072 (Prokaryotes > Bacteria > Bacilli > Bacillus) (part 6 of 8)
Projected from a reference pathway through KEGG orthologs, so not all of it need apply to this organism.

[Further reactions]
- (4R)-4-Hydroxy-2-oxoglutarate <=> L-erythro-4-Hydroxyglutamate. D-Aspartate + (4R)-4-Hydroxy-2-oxoglutarate <=> Oxaloacetate + L-erythro-4-Hydroxyglutamate (R05053, EC 2.6.1.21). Catalysed by D-alanine transaminase: OY17_07625.
- Glyoxylate <=> Glycolate. Glycolate + Acceptor <=> Glyoxylate + Reduced acceptor (R00476, EC 1.1.99.14). Catalysed by glycolate dehydrogenase FAD-linked subunit: OY17_16180; glycolate dehydrogenase iron-sulfur subunit: OY17_16185.
- Pyridoxine <=> Pyridoxine phosphate. ATP + Pyridoxine <=> ADP + Pyridoxine phosphate (R01909, EC 2.7.1.35). Catalysed by pyridoxine kinase: OY17_01290.
- Glycine <=> L-2-Amino-3-oxobutanoic acid. Acetyl-CoA + Glycine <=> CoA + L-2-Amino-3-oxobutanoic acid (R00371, EC 2.3.1.29). Catalysed by glycine C-acetyltransferase: OY17_11500.
- L-Threonine <=> L-2-Amino-3-oxobutanoic acid. L-Threonine + NAD+ <=> L-2-Amino-3-oxobutanoic acid + NADH + H+ (R01465, EC 1.1.1.103). Catalysed by threonine 3-dehydrogenase: tdh (OY17_11495).
- Acetate <=> Acetyl adenylate. ATP + Acetate <=> Diphosphate + Acetyl adenylate (R00316, EC 6.2.1.1). Catalysed by acetyl-CoA synthetase: OY17_16565, OY17_16720.
- Acetyl adenylate <=> Acetyl-CoA. Acetyl adenylate + CoA <=> AMP + Acetyl-CoA (R00236, EC 6.2.1.1). Catalysed by acetyl-CoA synthetase: OY17_16565, OY17_16720.
- Acetaldehyde <=> Acetate. Acetaldehyde + NAD+ + H2O <=> Acetate + NADH + H+ (R00710, EC 1.2.1.3). Catalysed by aldehyde dehydrogenase (NAD+): OY17_02120, OY17_12660, OY17_16620.
- Pyruvate <=> Acetyl phosphate. Pyruvate + Orthophosphate + Oxygen <=> Acetyl phosphate + Hydrogen peroxide + CO2 (R00207, EC 1.2.3.3). Catalysed by pyruvate oxidase: OY17_04930.
- Acetyl phosphate <=> Acetate. Acetyl phosphate + H2O <=> Acetate + Orthophosphate (R00317, EC 3.6.1.7). Catalysed by acylphosphatase: OY17_06560.
- Pyruvate <=> Acetyl-CoA. Pyruvate + CoA + NAD+ <=> Acetyl-CoA + CO2 + NADH + H+ (R00209, EC 1.2.1.104). Catalysed by pyruvate dehydrogenase E1 component subunit alpha: OY17_10310; pyruvate dehydrogenase E1 component subunit beta: OY17_10315; dihydrolipoyl dehydrogenase: acoL, OY17_10325, OY17_14440; pyruvate dehydrogenase E2 component (dihydrolipoyllysine-residue acetyltransferase): OY17_06810, OY17_10320.
- Pyruvate <=> (S)-Lactate. (S)-Lactate + NAD+ <=> Pyruvate + NADH + H+ (R00703, EC 1.1.1.27). Catalysed by L-lactate dehydrogenase: OY17_04310.
- Pyruvate <=> L-Cysteine. L-Cysteine + H2O <=> Hydrogen sulfide + Pyruvate + Ammonia (R00782, EC 4.4.1.1, 4.4.1.13). Catalysed by cysteine-S-conjugate beta-lyase: OY17_08670; cysteine-S-conjugate beta-lyase: OY17_17585; cystathionine gamma-lyase / homocysteine desulfhydrase: OY17_15455.
- L-Cystine <=> Thiocysteine. L-Cystine + H2O <=> Pyruvate + Ammonia + Thiocysteine (R02408, EC 4.4.1.1, 4.4.1.13). Catalysed by cysteine-S-conjugate beta-lyase: OY17_08670; cysteine-S-conjugate beta-lyase: OY17_17585; cystathionine gamma-lyase / homocysteine desulfhydrase: OY17_15455.
- L-Cysteate <=> 3-Sulfopyruvate. L-Cysteate + 2-Oxoglutarate <=> 3-Sulfopyruvate + L-Glutamate (R02433, EC 2.6.1.1). Catalysed by aspartate aminotransferase: OY17_06010, OY17_13540; aspartate aminotransferase: OY17_07580.
- Pyruvate <=> D-Alanine. D-Alanine + 2-Oxoglutarate <=> Pyruvate + D-Glutamate (R01148, EC 2.6.1.21). Catalysed by D-alanine transaminase: OY17_07625.
- D-Alanine <=> D-Alanyl-D-alanine. ATP + 2 D-Alanine <=> ADP + Orthophosphate + D-Alanyl-D-alanine (R01150, EC 6.3.2.4). Catalysed by D-alanine-D-alanine ligase: ddl (OY17_05080).
- D-Alanine <=> O-D-Alanyl-poly(ribitol phosphate). ATP + D-Alanine + Poly(ribitol phosphate) <=> AMP + Diphosphate + O-D-Alanyl-poly(ribitol phosphate) (R02718, EC 6.1.1.13). Catalysed by D-alanine--poly(phosphoribitol) ligase subunit 1: OY17_01515; D-alanine--poly(phosphoribitol) ligase subunit 2: OY17_01525.
- Pyruvate <=> D-Alanine. D-Amino acid + Pyruvate <=> 2-Oxo acid + D-Alanine (R01344, EC 2.6.1.21). Catalysed by D-alanine transaminase: OY17_07625.
- L-Cysteine <=> D-Cysteine (R00903, EC 5.1.1.10). Catalysed by amino-acid racemase: OY17_05340.
- 3-Sulfinylpyruvate <=> 3-Sulfino-L-alanine. 3-Sulfino-L-alanine + 2-Oxoglutarate <=> 3-Sulfinylpyruvate + L-Glutamate (R02619, EC 2.6.1.1). Catalysed by aspartate aminotransferase: OY17_06010, OY17_13540; aspartate aminotransferase: OY17_07580.
- L-Cysteine + [Enzyme]-cysteine <=> [Enzyme]-S-sulfanylcysteine. [Enzyme]-cysteine + L-Cysteine <=> [Enzyme]-S-sulfanylcysteine + L-Alanine (R07460, EC 2.8.1.7). Catalysed by cysteine desulfurase: OY17_15590, OY17_15745, OY17_16580.
- Taurine <=> Sulfoacetaldehyde. Taurine + Pyruvate <=> Sulfoacetaldehyde + L-Alanine (R05652, EC 2.6.1.77). Catalysed by taurine-pyruvate aminotransferase: OY17_07440.
- Mercaptopyruvate <=> L-Cysteine. L-Cysteine + 2-Oxoglutarate <=> Mercaptopyruvate + Glutamate (R00896, EC 2.6.1.1). Catalysed by aspartate aminotransferase: OY17_06010, OY17_13540; aspartate aminotransferase: OY17_07580.
- Phosphoenolpyruvate <=> Pyruvate. Nucleoside triphosphate + Pyruvate <=> NDP + Phosphoenolpyruvate (R02320, EC 2.7.1.40). Catalysed by pyruvate kinase: OY17_16430.
- Oxaloacetate <=> L-Aspartate. L-Aspartate + H2O + Oxygen <=> Oxaloacetate + Ammonia + Hydrogen peroxide (R00357, EC 1.4.3.16). Catalysed by L-aspartate oxidase: OY17_15740.
- 2-Oxoglutarate <=> Succinyl-CoA. 2-Oxoglutarate + CoA + NAD+ <=> Succinyl-CoA + CO2 + NADH + H+ (R08549, EC 1.2.1.105). Catalysed by 2-oxoglutarate dehydrogenase E1 component: OY17_12695; dihydrolipoyl dehydrogenase: acoL, OY17_10325, OY17_14440; 2-oxoglutarate dehydrogenase E2 component (dihydrolipoamide succinyltransferase): OY17_12690.
- D-Glutamate <=> D-Glutamine. D-Glutamine + H2O <=> D-Glutamate + Ammonia (R01579, EC 3.5.1.2). Catalysed by glutaminase: OY17_04095, OY17_10420; phosphoribosylformylglycinamidine synthase subunit PurQ / glutaminase: OY17_06075.
- L-Glutamine <=> D-Glutamine (R00579, EC 5.1.1.10). Catalysed by amino-acid racemase: OY17_05340.
- 2-Hydroxy-6-oxoocta-2,4,7-trienoate <=> 3-Vinylcatechol. 3-Vinylcatechol + Oxygen <=> 2-Hydroxy-6-oxoocta-2,4,7-trienoate (R05404, EC 1.13.11.2). Catalysed by catechol 2,3-dioxygenase: OY17_06860.
- (S)-Methylmalonate semialdehyde <=> Propanoyl-CoA. (S)-Methylmalonate semialdehyde + CoA + NAD+ <=> Propanoyl-CoA + CO2 + NADH + H+ (R00935, EC 1.2.1.27). Catalysed by malonate-semialdehyde dehydrogenase (acetylating) / methylmalonate-semialdehyde dehydrogenase: OY17_02065.
- (S)-Methylmalonate semialdehyde <=> Methylmalonate. (S)-Methylmalonate semialdehyde + NAD+ + H2O <=> Methylmalonate + NADH + H+ (R03869, EC 1.2.1.3). Catalysed by aldehyde dehydrogenase (NAD+): OY17_02120, OY17_12660, OY17_16620.
- (S)-Methylmalonate semialdehyde <=> L-3-Aminoisobutanoate. L-3-Aminoisobutanoate + 2-Oxoglutarate <=> (S)-Methylmalonate semialdehyde + L-Glutamate (R04188, EC 2.6.1.22). Catalysed by 4-aminobutyrate aminotransferase / (S)-3-amino-2-methylpropionate transaminase / 5-aminovalerate transaminase: OY17_04725.
- 2-Methylpropanoyl-CoA <=> [Dihydrolipoyllysine-residue (2-methylpropanoyl)transferase] S-(2-methylpropanoyl)dihydrolipoyllysine. 2-Methylpropanoyl-CoA + Enzyme N6-(dihydrolipoyl)lysine <=> CoA + [Dihydrolipoyllysine-residue (2-methylpropanoyl)transferase] S-(2-methylpropanoyl)dihydrolipoyllysine (R02662, EC 2.3.1.168). Catalysed by 2-oxoisovalerate dehydrogenase E2 component (dihydrolipoyl transacylase): OY17_14425.
- D-Phenylalanine <=> Phenylpyruvate. D-Phenylalanine + 2-Oxoglutarate <=> Phenylpyruvate + D-Glutamate (R01582, EC 2.6.1.21). Catalysed by D-alanine transaminase: OY17_07625.
- 4-Hydroxyphenylacetate <=> 3,4-Dihydroxyphenylacetate. 4-Hydroxyphenylacetate + Oxygen + NADH + H+ <=> 3,4-Dihydroxyphenylacetate + NAD+ + H2O (R02698, EC 1.14.14.9). Catalysed by 4-hydroxyphenylacetate 3-monooxygenase: OY17_04010.
- 4-Hydroxy-3-methoxy-benzaldehyde <=> Vanillate. 4-Hydroxy-3-methoxy-benzaldehyde + NAD+ + H2O <=> Vanillate + NADH + H+ (R05699, EC 1.2.1.67). Catalysed by vanillin dehydrogenase: OY17_06420.
- Itaconate <=> Itaconyl-CoA. ATP + Itaconate + CoA <=> ADP + Orthophosphate + Itaconyl-CoA (R02404, EC 6.2.1.5). Catalysed by succinyl-CoA synthetase alpha subunit: OY17_11045; succinyl-CoA synthetase beta subunit: sucC.
- Glycerone phosphate <=> Methylglyoxal. Glycerone phosphate <=> Methylglyoxal + Orthophosphate (R01016, EC 4.2.3.3). Catalysed by methylglyoxal synthase: OY17_13590.
- Glycerone phosphate <=> 2-Deoxy-5-keto-D-gluconic acid 6-phosphate. 2-Deoxy-5-keto-D-gluconic acid 6-phosphate <=> 3-Oxopropanoate + Glycerone phosphate (R05378, EC 4.1.2.29). Catalysed by 6-phospho-5-dehydro-2-deoxy-D-gluconate aldolase: OY17_02020.
- 2-Deoxy-5-keto-D-gluconic acid 6-phosphate <=> 2-Deoxy-5-keto-D-gluconic acid. 2-Deoxy-5-keto-D-gluconic acid + ATP <=> 2-Deoxy-5-keto-D-gluconic acid 6-phosphate + ADP (R05661, EC 2.7.1.92). Catalysed by 5-dehydro-2-deoxygluconokinase: OY17_02055.
- D-Ribulose 5-phosphate <=> D-Ribulose. ATP + D-Ribulose <=> ADP + D-Ribulose 5-phosphate (R01526, EC 2.7.1.16). Catalysed by L-ribulokinase: OY17_16230.
- GTP <=> Guanosine 3'-diphosphate 5'-triphosphate. ATP + GTP <=> AMP + Guanosine 3'-diphosphate 5'-triphosphate (R00429, EC 2.7.6.5). Catalysed by GTP diphosphokinase / guanosine-3',5'-bis(diphosphate) 3'-diphosphatase: OY17_15630; GTP pyrophosphokinase: OY17_01500, OY17_08505.
- Guanosine 3',5'-bis(diphosphate) <=> GDP. Guanosine 3',5'-bis(diphosphate) + H2O <=> GDP + Diphosphate (R00336, EC 3.1.7.2). Catalysed by GTP diphosphokinase / guanosine-3',5'-bis(diphosphate) 3'-diphosphatase: OY17_15630.
- GDP <=> GTP. GTP + Pyruvate <=> GDP + Phosphoenolpyruvate (R00430, EC 2.7.1.40). Catalysed by pyruvate kinase: OY17_16430.
- Guanine <=> GMP. GMP + Diphosphate <=> Guanine + 5-Phospho-alpha-D-ribose 1-diphosphate (R01229, EC 2.4.2.22, 2.4.2.8). Catalysed by hypoxanthine phosphoribosyltransferase: OY17_03145; xanthine phosphoribosyltransferase: OY17_13425.
- Xanthine <=> Xanthosine 5'-phosphate. Xanthosine 5'-phosphate + Diphosphate <=> Xanthine + 5-Phospho-alpha-D-ribose 1-diphosphate (R02142, EC 2.4.2.22, 2.4.2.8). Catalysed by hypoxanthine phosphoribosyltransferase: OY17_03145; xanthine phosphoribosyltransferase: OY17_13425.
- Xanthosine 5'-phosphate <=> Xanthosine. Xanthosine 5'-phosphate + H2O <=> Xanthosine + Orthophosphate (R02719, EC 3.1.3.5). Catalysed by 5'-nucleotidase: OY17_07405, OY17_18060; 2',3'-cyclic-nucleotide 2'-phosphodiesterase / 3'-nucleotidase / 5'-nucleotidase: cpdB.
- Xanthosine <=> Xanthine. Xanthosine + Orthophosphate <=> Xanthine + alpha-D-Ribose 1-phosphate (R02297, EC 2.4.2.1). Catalysed by purine-nucleoside phosphorylase: OY17_14070; purine-nucleoside phosphorylase: OY17_12845.
- dGTP <=> dGMP. dGTP + H2O <=> dGMP + Diphosphate (R01855, EC 3.6.1.-). Catalysed by XTP/dITP diphosphohydrolase: OY17_16020.
- Deoxyguanosine <=> dGMP. ATP + Deoxyguanosine <=> ADP + dGMP (R01967, EC 2.7.1.113). Catalysed by deoxyguanosine kinase: OY17_02845.
- Deoxyguanosine <=> dGMP. dGMP + H2O <=> Deoxyguanosine + Orthophosphate (R01968, EC 3.1.3.5). Catalysed by 5'-nucleotidase: OY17_07405, OY17_18060; 2',3'-cyclic-nucleotide 2'-phosphodiesterase / 3'-nucleotidase / 5'-nucleotidase: cpdB.
- Deoxyguanosine <=> Guanine. Deoxyguanosine + Orthophosphate <=> Guanine + 2-Deoxy-D-ribose 1-phosphate (R01969, EC 2.4.2.1). Catalysed by purine-nucleoside phosphorylase: OY17_14070; purine-nucleoside phosphorylase: OY17_12845.
- Dihydrofolate <=> Folate. Dihydrofolate + NAD+ <=> Folate + NADH + H+ (R02235, EC 1.5.1.3). Catalysed by dihydrofolate reductase: OY17_13015.
- Folate <=> Tetrahydrofolate. Tetrahydrofolate + 2 NAD+ <=> Folate + 2 NADH + 2 H+ (R00937, EC 1.5.1.3). Catalysed by dihydrofolate reductase: OY17_13015.
- Tetrahydrofolate <=> 10-Formyltetrahydrofolate. 10-Formyltetrahydrofolate + H2O <=> Formate + Tetrahydrofolate (R00944, EC 3.5.1.10). Catalysed by formyltetrahydrofolate deformylase: OY17_09560.
- Folinic acid <=> 5,10-Methenyltetrahydrofolate. ATP + Folinic acid + H+ <=> ADP + Orthophosphate + 5,10-Methenyltetrahydrofolate (R02301, EC 6.3.3.2). Catalysed by 5-formyltetrahydrofolate cyclo-ligase: OY17_14875.
- Tetrahydrofolate <=> 10-Formyltetrahydrofolate. L-Methionyl-tRNA + 10-Formyltetrahydrofolate <=> Tetrahydrofolate + N-Formylmethionyl-tRNA (R03940, EC 2.1.2.9). Catalysed by methionyl-tRNA formyltransferase: OY17_10860.
- Tetrahydrofolate <=> 5,10-Methenyltetrahydrofolate. 5'-Phosphoribosylglycinamide + 5,10-Methenyltetrahydrofolate + H2O <=> 5'-Phosphoribosyl-N-formylglycinamide + Tetrahydrofolate (R04326, EC 2.1.2.2). Catalysed by phosphoribosylglycinamide formyltransferase 1: OY17_06095.
- Folate <=> Tetrahydrofolate. Tetrahydrofolate + 2 NADP+ <=> Folate + 2 NADPH + 2 H+ (R00940, EC 1.5.1.3). Catalysed by dihydrofolate reductase: OY17_13015.
- Dihydrofolate <=> Folate. Dihydrofolate + NADP+ <=> Folate + NADPH + H+ (R02236, EC 1.5.1.3). Catalysed by dihydrofolate reductase: OY17_13015.
- P1,P4-Bis(5'-adenosyl)tetraphosphate <=> ADP. P1,P4-Bis(5'-adenosyl)tetraphosphate + H2O <=> 2 ADP (R00125, EC 3.6.1.41). Catalysed by bis(5'-nucleosyl)-tetraphosphatase (symmetrical): OY17_15225.
- Adenosine <=> Adenine. Adenosine + Orthophosphate <=> Adenine + alpha-D-Ribose 1-phosphate (R01561, EC 2.4.2.1). Catalysed by purine-nucleoside phosphorylase: OY17_14070; purine-nucleoside phosphorylase: OY17_12845; purine-nucleoside/S-methyl-5'-thioadenosine phosphorylase / adenosine deaminase: OY17_10670.
- AMP <=> Adenine. AMP + Diphosphate <=> Adenine + 5-Phospho-alpha-D-ribose 1-diphosphate (R00190, EC 2.4.2.7). Catalysed by adenine phosphoribosyltransferase: OY17_15635.
- dATP <=> dADP. dATP + Pyruvate <=> dADP + Phosphoenolpyruvate (R01138, EC 2.7.1.40). Catalysed by pyruvate kinase: OY17_16430.
- dADP <=> dAMP. ATP + dAMP <=> ADP + dADP (R01547, EC 2.7.4.3). Catalysed by adenylate kinase: OY17_03560.
- dAMP <=> Deoxyadenosine. dAMP + H2O <=> Deoxyadenosine + Orthophosphate (R02088, EC 3.1.3.5). Catalysed by 5'-nucleotidase: OY17_07405, OY17_18060; 2',3'-cyclic-nucleotide 2'-phosphodiesterase / 3'-nucleotidase / 5'-nucleotidase: cpdB.
- Deoxyadenosine <=> Adenine. Deoxyadenosine + Orthophosphate <=> Adenine + 2-Deoxy-D-ribose 1-phosphate (R02557, EC 2.4.2.1). Catalysed by purine-nucleoside phosphorylase: OY17_14070; purine-nucleoside phosphorylase: OY17_12845.
- dAMP <=> Deoxyadenosine. ATP + Deoxyadenosine <=> ADP + dAMP (R02089, EC 2.7.1.76). Catalysed by deoxyadenosine/deoxycytidine kinase: OY17_02840.
- Methanesulfonic acid <=> Sulfite. Methanesulfonic acid + Reduced FMN + Oxygen <=> FMN + Sulfite + H2O + Formaldehyde (R10206, EC 1.14.14.34, 1.14.14.5). Catalysed by alkanesulfonate monooxygenase: OY17_07240.
- L-Methionine <=> L-Methionine S-oxide. L-Methionine + Thioredoxin disulfide + H2O <=> L-Methionine S-oxide + Thioredoxin (R02025, EC 1.8.4.14). Catalysed by L-methionine (R)-S-oxide reductase: OY17_16605.
- Cob(I)yrinate a,c diamide <=> Adenosyl cobyrinate a,c diamide. Cob(I)yrinate a,c diamide + ATP <=> Adenosyl cobyrinate a,c diamide + Triphosphate (R05220, EC 2.5.1.17). Catalysed by cob(I)alamin adenosyltransferase: OY17_18460.
- 1-(5'-Phosphoribosyl)-5-amino-4-imidazolecarboxamide <=> 5-Amino-4-imidazolecarboxyamide. 1-(5'-Phosphoribosyl)-5-amino-4-imidazolecarboxamide + Diphosphate <=> 5-Amino-4-imidazolecarboxyamide + 5-Phospho-alpha-D-ribose 1-diphosphate (R04378, EC 2.4.2.7). Catalysed by adenine phosphoribosyltransferase: OY17_15635.
- Hypoxanthine <=> Adenine. Adenine + H2O <=> Hypoxanthine + Ammonia (R01244, EC 3.5.4.2). Catalysed by adenine deaminase: OY17_06115, OY17_10225.
- Hypoxanthine <=> Deoxyinosine. Deoxyinosine + Orthophosphate <=> Hypoxanthine + 2-Deoxy-D-ribose 1-phosphate (R02748, EC 2.4.2.1). Catalysed by purine-nucleoside phosphorylase: OY17_14070; purine-nucleoside phosphorylase: OY17_12845.
- IMP <=> Hypoxanthine. IMP + Diphosphate <=> Hypoxanthine + 5-Phospho-alpha-D-ribose 1-diphosphate (R01132, EC 2.4.2.8). Catalysed by hypoxanthine phosphoribosyltransferase: OY17_03145.
- IMP <=> GMP. IMP + Ammonia + NADP+ <=> GMP + NADPH + H+ (R01134, EC 1.7.1.7). Catalysed by GMP reductase: OY17_17910.
- Dimethylallyl diphosphate <=> tRNA containing 6-isopentenyladenosine. Dimethylallyl diphosphate + tRNA adenine <=> Diphosphate + tRNA containing 6-isopentenyladenosine (R01122, EC 2.5.1.75). Catalysed by tRNA dimethylallyltransferase: OY17_11680.
- 3-Methyl-2-oxobutanoic acid <=> L-Valine. L-Valine + H2O + NAD+ <=> 3-Methyl-2-oxobutanoic acid + Ammonia + NADH + H+ (R01434, EC 1.4.1.9). Catalysed by leucine dehydrogenase: OY17_14450.
- 3-Methyl-2-oxobutanoic acid <=> [Dihydrolipoyllysine-residue (2-methylpropanoyl)transferase] S-(2-methylpropanoyl)dihydrolipoyllysine. 3-Methyl-2-oxobutanoic acid + Enzyme N6-(lipoyl)lysine <=> [Dihydrolipoyllysine-residue (2-methylpropanoyl)transferase] S-(2-methylpropanoyl)dihydrolipoyllysine + CO2 (R01701, EC 1.2.4.4). Catalysed by 2-oxoisovalerate dehydrogenase E1 component subunit alpha: OY17_14435; 2-oxoisovalerate dehydrogenase E1 component subunit beta: OY17_14430.
- 2-Oxobutanoate <=> 2-(alpha-Hydroxypropyl)thiamine diphosphate. 2-Oxobutanoate + Thiamin diphosphate <=> 2-(alpha-Hydroxypropyl)thiamine diphosphate + CO2 (R10996, EC 1.2.4.4). Catalysed by 2-oxoisovalerate dehydrogenase E1 component subunit alpha: OY17_14435; 2-oxoisovalerate dehydrogenase E1 component subunit beta: OY17_14430.
- 2-(alpha-Hydroxypropyl)thiamine diphosphate <=> Enzyme N6-(S-propyldihydrolipoyl)lysine. 2-(alpha-Hydroxypropyl)thiamine diphosphate + Enzyme N6-(lipoyl)lysine <=> Enzyme N6-(S-propyldihydrolipoyl)lysine + Thiamin diphosphate (R10997, EC 1.2.4.4). Catalysed by 2-oxoisovalerate dehydrogenase E1 component subunit alpha: OY17_14435; 2-oxoisovalerate dehydrogenase E1 component subunit beta: OY17_14430.
- (S)-3-Methyl-2-oxopentanoic acid <=> L-Isoleucine. L-Isoleucine + NAD+ + H2O <=> (S)-3-Methyl-2-oxopentanoic acid + Ammonia + NADH + H+ (R02196, EC 1.4.1.9). Catalysed by leucine dehydrogenase: OY17_14450.
- (S)-3-Methyl-2-oxopentanoic acid <=> [Dihydrolipoyllysine-residue (2-methylpropanoyl)transferase] S-(2-methylbutanoyl)dihydrolipoyllysine. (S)-3-Methyl-2-oxopentanoic acid + Enzyme N6-(lipoyl)lysine <=> [Dihydrolipoyllysine-residue (2-methylpropanoyl)transferase] S-(2-methylbutanoyl)dihydrolipoyllysine + CO2 (R04225, EC 1.2.4.4). Catalysed by 2-oxoisovalerate dehydrogenase E1 component subunit alpha: OY17_14435; 2-oxoisovalerate dehydrogenase E1 component subunit beta: OY17_14430.
- (S)-2-Methylbutanoyl-CoA <=> [Dihydrolipoyllysine-residue (2-methylpropanoyl)transferase] S-(2-methylbutanoyl)dihydrolipoyllysine. (S)-2-Methylbutanoyl-CoA + Enzyme N6-(dihydrolipoyl)lysine <=> CoA + [Dihydrolipoyllysine-residue (2-methylpropanoyl)transferase] S-(2-methylbutanoyl)dihydrolipoyllysine (R03174, EC 2.3.1.168). Catalysed by 2-oxoisovalerate dehydrogenase E2 component (dihydrolipoyl transacylase): OY17_14425.
- alpha-D-Glucose <=> D-Fructose (R00878, EC 5.3.1.5). Catalysed by xylose isomerase: OY17_11790.
- D-Fructose <=> D-Fructose 6-phosphate. ATP + D-Fructose <=> ADP + D-Fructose 6-phosphate (R00760, EC 2.7.1.4). Catalysed by fructokinase: OY17_01615, OY17_05890.
- D-Fructose 1-phosphate <=> Glycerone phosphate. D-Fructose 1-phosphate <=> Glycerone phosphate + D-Glyceraldehyde (R02568, EC 4.1.2.13). Catalysed by fructose-bisphosphate aldolase, class II: OY17_00815.
- D-Fructose 1-phosphate <=> D-Fructose 1,6-bisphosphate. ATP + D-Fructose 1-phosphate <=> ADP + D-Fructose 1,6-bisphosphate (R13203, EC 2.7.1.56). Catalysed by 1-phosphofructokinase: OY17_10160.
- D-Mannose <=> D-Mannose 6-phosphate. Protein N(pi)-phospho-L-histidine + D-Mannose <=> Protein histidine + D-Mannose 6-phosphate (R02630, EC 2.7.1.191). Catalysed by mannose PTS system EIIBCA component: OY17_15385.
- D-Fructose <=> D-Fructose 1-phosphate. Protein N(pi)-phospho-L-histidine + D-Fructose <=> Protein histidine + D-Fructose 1-phosphate (R03232, EC 2.7.1.202). Catalysed by fructose PTS system EIIBC or EIIC component: OY17_10165.
- alpha-D-Glucose <=> beta-D-Glucose (R01602, EC 5.1.3.3). Catalysed by aldose 1-epimerase: OY17_12375.
- beta-D-Glucose <=> beta-D-Glucose 6-phosphate. ATP + beta-D-Glucose <=> ADP + beta-D-Glucose 6-phosphate (R01600, EC 2.7.1.2). Catalysed by glucokinase: OY17_14860.
- alpha-D-Glucose <=> Dextrin. Dextrin + H2O <=> D-Glucose + Dextrin (R01791, EC 3.2.1.10). Catalysed by oligo-1,6-glucosidase: OY17_04215, OY17_19200.
- alpha-D-Glucose 6-phosphate <=> alpha-D-Glucose. Protein N(pi)-phospho-L-histidine + D-Glucose <=> Protein histidine + alpha-D-Glucose 6-phosphate (R02738, EC 2.7.1.199). Catalysed by sugar PTS system EIIA component: OY17_13470; glucose PTS system EIICBA or EIICB component: OY17_09925.
- CTP <=> CMP. CTP + H2O <=> CMP + Diphosphate (R00515, EC 3.6.1.-). Catalysed by nucleoside triphosphate pyrophosphatase: OY17_15830.
- CMP <=> Cytidine. CMP + H2O <=> Cytidine + Orthophosphate (R00511, EC 3.1.3.5). Catalysed by 5'-nucleotidase: OY17_07405, OY17_18060; 2',3'-cyclic-nucleotide 2'-phosphodiesterase / 3'-nucleotidase / 5'-nucleotidase: cpdB.
- Cytidine <=> Uridine. Cytidine + H2O <=> Uridine + Ammonia (R01878, EC 3.5.4.5). Catalysed by cytidine deaminase: OY17_15055.
- Cytidine <=> Cytosine. Cytidine + Orthophosphate <=> Cytosine + alpha-D-Ribose 1-phosphate (R02296, EC 2.4.2.2). Catalysed by pyrimidine-nucleoside phosphorylase: deoA.
- CMP <=> Cytidine. ATP + Cytidine <=> ADP + CMP (R00513, EC 2.7.1.48). Catalysed by uridine kinase: OY17_15495.
- CMP <=> Cytidine. UTP + Cytidine <=> UDP + CMP (R00516). Catalysed by uridine kinase: OY17_15495.
- CMP <=> Cytidine. GTP + Cytidine <=> GDP + CMP (R00517, EC 2.7.1.48). Catalysed by uridine kinase: OY17_15495.
- CMP <=> Cytidine. dATP + Cytidine <=> dADP + CMP (R01548). Catalysed by uridine kinase: OY17_15495.
- CMP <=> Cytidine. dGTP + Cytidine <=> dGDP + CMP (R02091). Catalysed by uridine kinase: OY17_15495.
- CMP <=> Cytidine. dCTP + Cytidine <=> dCDP + CMP (R02371). Catalysed by uridine kinase: OY17_15495.
- CMP <=> Cytidine. dUTP + Cytidine <=> dUDP + CMP (R02372). Catalysed by uridine kinase: OY17_15495.
- CDP <=> CMP. ATP + CMP <=> ADP + CDP (R00512, EC 2.7.4.25). Catalysed by CMP/dCMP kinase: OY17_13800.
- dUDP <=> dUMP. ATP + dUMP <=> ADP + dUDP (R02098, EC 2.7.4.9). Catalysed by dTMP kinase: OY17_02935.
- dUMP <=> dCMP. dCMP + H2O <=> dUMP + Ammonia (R01663, EC 3.5.4.12). Catalysed by dCMP deaminase: OY17_15200.
- L-Lysine <=> (3S)-3,6-Diaminohexanoate (R00461, EC 5.4.3.2). Catalysed by lysine 2,3-aminomutase: OY17_12885.
- D-Lysine <=> 6-Amino-2-oxohexanoate. D-Lysine + 2-Oxo acid <=> 6-Amino-2-oxohexanoate + D-Amino acid (R02851, EC 2.6.1.21). Catalysed by D-alanine transaminase: OY17_07625.
- L-Serine <=> D-Serine (R00589, EC 5.1.1.10). Catalysed by amino-acid racemase: OY17_05340.
- D-Serine <=> Pyruvate. D-Serine <=> Pyruvate + Ammonia (R00221, EC 4.3.1.18). Catalysed by D-serine dehydratase: OY17_14220.
- L-Serine <=> Dehydroalanine. L-Serine <=> Dehydroalanine + H2O (R00590, EC 4.3.1.17). Catalysed by L-serine dehydratase: OY17_10920, OY17_10925.
- L-Serine <=> 5,10-Methylenetetrahydromethanopterin. L-Serine + 5,6,7,8-Tetrahydromethanopterin <=> 5,10-Methylenetetrahydromethanopterin + Glycine + H2O (R09099, EC 2.1.2.1). Catalysed by glycine hydroxymethyltransferase: OY17_00705.
- Chitosan <=> D-Glucosaminide. Chitosan + H2O <=> D-Glucosaminide + Chitosan (R02833, EC 3.2.1.132). Catalysed by chitosanase: OY17_18210.
- Chitobiose <=> N-Acetyl-D-glucosamine. Chitobiose + H2O <=> 2 N-Acetyl-D-glucosamine (R00022, EC 3.2.1.52). Catalysed by beta-N-acetylhexosaminidase: OY17_03785.
- Uroporphyrinogen I <=> Coproporphyrinogen I. Uroporphyrinogen I <=> Coproporphyrinogen I + 4 CO2 (R04972, EC 4.1.1.37). Catalysed by uroporphyrinogen decarboxylase: OY17_07860.
- Heme <=> Heme O. Heme + H2O + trans,trans-Farnesyl diphosphate <=> Heme O + Diphosphate (R07411, EC 2.5.1.141). Catalysed by heme o synthase: OY17_06865, OY17_10445.
- Heme O <=> Heme A. Heme O + H2O + 2 Acceptor <=> Heme A + 2 Reduced acceptor (R07412, EC 1.17.99.9). Catalysed by heme a synthase: OY17_10440.
- Hydroxyproline <=> L-1-Pyrroline-3-hydroxy-5-carboxylate. Hydroxyproline + NAD+ <=> L-1-Pyrroline-3-hydroxy-5-carboxylate + NADH + H+ (R03291, EC 1.5.1.2). Catalysed by pyrroline-5-carboxylate reductase: OY17_12460, OY17_14235.
- Hydroxyproline <=> L-1-Pyrroline-3-hydroxy-5-carboxylate. Hydroxyproline + NADP+ <=> L-1-Pyrroline-3-hydroxy-5-carboxylate + NADPH + H+ (R03293, EC 1.5.1.2). Catalysed by pyrroline-5-carboxylate reductase: OY17_12460, OY17_14235.
- alpha-D-Ribose 1-phosphate <=> D-Ribose 5-phosphate (R01057, EC 5.4.2.2, 5.4.2.7). Catalysed by phosphoglucomutase: OY17_07465; phosphopentomutase: OY17_14075.
- UMP <=> UTP. UTP + H2O <=> UMP + Diphosphate (R00662, EC 3.6.1.-). Catalysed by nucleoside triphosphate pyrophosphatase: OY17_15830.
- UMP <=> Uridine. UMP + H2O <=> Uridine + Orthophosphate (R00963, EC 3.1.3.5). Catalysed by 5'-nucleotidase: OY17_07405, OY17_18060; 2',3'-cyclic-nucleotide 2'-phosphodiesterase / 3'-nucleotidase / 5'-nucleotidase: cpdB.
- UMP <=> Uracil. UMP + Diphosphate <=> Uracil + 5-Phospho-alpha-D-ribose 1-diphosphate (R00966, EC 2.4.2.9). Catalysed by uracil phosphoribosyltransferase: upp (OY17_00700); pyrimidine operon attenuation protein / uracil phosphoribosyltransferase: OY17_10725.
- UMP <=> Uridine. UTP + Uridine <=> UDP + UMP (R00967). Catalysed by uridine kinase: OY17_15495.
- UMP <=> Uridine. GTP + Uridine <=> GDP + UMP (R00968, EC 2.7.1.48). Catalysed by uridine kinase: OY17_15495.
- UMP <=> Uridine. ITP + Uridine <=> IDP + UMP (R00970). Catalysed by uridine kinase: OY17_15495.
- UMP <=> Uridine. dGTP + Uridine <=> dGDP + UMP (R01880). Catalysed by uridine kinase: OY17_15495.
- UMP <=> Uridine. dTTP + Uridine <=> dTDP + UMP (R02097). Catalysed by uridine kinase: OY17_15495.
- UMP <=> Uridine. dCTP + Uridine <=> dCDP + UMP (R02327). Catalysed by uridine kinase: OY17_15495.
- UMP <=> Uridine. dUTP + Uridine <=> dUDP + UMP (R02332). Catalysed by uridine kinase: OY17_15495.
- Thiamin diphosphate <=> Thiamin monophosphate. Thiamin diphosphate + H2O <=> Thiamin monophosphate + Orthophosphate (R00615, EC 3.6.1.-). Catalysed by ribosome biogenesis GTPase / thiamine phosphate phosphatase: OY17_10885.
- Thiamin diphosphate <=> Thiamin triphosphate. Thiamin diphosphate + ADP <=> Thiamin triphosphate + AMP (R11319, EC 2.7.4.3). Catalysed by adenylate kinase: OY17_03560.
- Inositol 1-phosphate <=> myo-Inositol. Inositol 1-phosphate + H2O <=> myo-Inositol + Orthophosphate (R01185, EC 3.1.3.25). Catalysed by myo-inositol-1(or 4)-monophosphatase: OY17_03735, OY17_10360.
- myo-Inositol <=> 2,4,6/3,5-Pentahydroxycyclohexanone. myo-Inositol + NAD+ <=> 2,4,6/3,5-Pentahydroxycyclohexanone + NADH + H+ (R01183, EC 1.1.1.18). Catalysed by myo-inositol 2-dehydrogenase / D-chiro-inositol 1-dehydrogenase: OY17_02035.
- 2,4,6/3,5-Pentahydroxycyclohexanone <=> 3D-3,5/4-Trihydroxycyclohexane-1,2-dione. 2,4,6/3,5-Pentahydroxycyclohexanone <=> 3D-3,5/4-Trihydroxycyclohexane-1,2-dione + H2O (R02782, EC 4.2.1.44). Catalysed by inosose dehydratase: OY17_02045.
- 3D-3,5/4-Trihydroxycyclohexane-1,2-dione <=> 5-Deoxy-D-glucuronate. 3D-3,5/4-Trihydroxycyclohexane-1,2-dione + H2O <=> 5-Deoxy-D-glucuronate (R08603, EC 3.7.1.22). Catalysed by 3D-(3,5/4)-trihydroxycyclohexane-1,2-dione acylhydrolase (decyclizing): OY17_02050.

This pathway is Metabolic pathways - Bacillus sp. BH072.
KEGG pathway bacb01100
